Glutamate metabolism in Clostridium ramosum VPI 0427 DSM 1402
Subsystem of AGORA2 Clostridium ramosum VPI 0427 DSM 1402, a genome-scale metabolic model of Clostridium ramosum VPI 0427 DSM 1402, version 2.01. It holds 6 reactions and 10 genes.

reaction | equation | compartment | EC | gene rule | PMID
GLUR: glutamate racemase | D-Glutamate <-> L-glutamate | cytosol | 5.1.1.3 | 445974.6.1302.peg or 445974.6.2269.peg | -
GLNS: Glutamine Synthetase | ATP + L-glutamate + Ammonium -> ADP + L-glutamine + H+ + phosphate | cytosol | 6.3.1.2 | 445974.6.2885_19.peg | -
GLUOX: L-Glutamate:NADP+ oxidoreductase (transaminating) | 2 L-glutamate + NADP+ <-> 2-Oxoglutarate + L-glutamine + H+ + NADPH | cytosol | 1.4.1.13 | (445974.6.peg.1427 and 445974.6.peg.1428) or (445974.6.peg.1427 and 445974.6.peg.1463) | -
GLUDy: glutamate dehydrogenase (NADP) | L-glutamate + H2O + NADP+ <-> 2-Oxoglutarate + H+ + NADPH + Ammonium | cytosol | 1.4.1.4 | 445974.6.1699_8.peg | -
GLUSx: glutamate synthase (NADH2) | 2-Oxoglutarate + L-glutamine + H+ + NADH -> 2 L-glutamate + NAD+ | cytosol | 1.4.1.13 | 445974.6.1427_1.peg or 445974.6.1428_2.peg or 445974.6.1463_2.peg | -
GLUSy: glutamate synthase (NADPH) | 2-Oxoglutarate + L-glutamine + H+ + NADPH -> 2 L-glutamate + NADP+ | cytosol | 1.4.1.13 | 445974.6.peg.1427 and (445974.6.peg.1428 or 445974.6.peg.1463) | -